mixed acid fermentation in an organism or community that the file does not name
Subsystem of Chalmers_halov2 (helloftroy/PhD-Programs), a genome-scale metabolic model of an organism or community that the file does not name. It holds 8 reactions and 11 genes.
The model file names no subsystems; reactions are grouped by the subsystem or pathway that their identifiers have in BiGG, VMH, KEGG or MetaCyc, so a group may be only a fragment of its pathway.

1. Fumarase
   H2O + Fumarate ⇌ L-Malate  (cytosol)
   Genes: TD01GL001658 or TD01GL001890

2. Malate dehydrogenase
   L-Malate + NAD+ ⇌ NADH + Oxaloacetate + H+  (cytosol)
   Genes: TD01GL002551

3. Citrate synthase
   Acetyl-CoA + H2O + Oxaloacetate → Citrate + CoA + H+  (cytosol)
   Genes: TD01GL001053

4. Aconitase (half-reaction A, Citrate hydro-lyase)
   Citrate ⇌ Cis-Aconitate + H2O  (cytosol)
   Genes: TD01GL003213 or TD01GL001686 or TD01GL001250

5. D-threo-isocitrate hydro-lyase (cis-aconitate-forming);aconitate hydratase;aconitase
   Cis-Aconitate + H2O ⇌ D-threo-isocitrate  (cytosol)
   Genes: TD01GL003213

6. NADP+-dependent isocitrate dehydrogenase;NADP-dependent isocitrate dehydrogenase
   NADP+ + D-threo-isocitrate ⇌ 2-Oxoglutarate + CO2 + NADPH  (cytosol)
   Genes: TD01GL001107

7. phosphoenolpyruvate carboxylase
   hydrogencarbonate + Phosphoenolpyruvate → Oxaloacetate + phosphate  (cytosol)
   Genes: TD01GL002218

8. fumarate reductase
   Fumarate + MQH2 ⇌ Menaquinones + Succinate  (cytosol)
   Genes: TD01GL002097 or TD01GL002096

Genes: TD01GL001053, TD01GL002551, TD01GL001658, TD01GL001890, TD01GL003213, TD01GL001686, TD01GL001250, TD01GL002218, TD01GL002097, TD01GL002096, TD01GL001107